ethanol degradation I in an organism or community that the file does not name
Subsystem of CG (cumbof/muODE), a genome-scale metabolic model of an organism or community that the file does not name. It holds 20 reactions and 11 genes.

1. Ethanol:NAD+ oxidoreductase, EC 1.1.1.1
   NAD + Ethanol <-> H+ + NADH + Acetaldehyde  (cytosol)
   Genes: CP102272_1_1549 or CP102272_1_1612 or CP102272_1_1655 or CP102272_1_22 or CP102272_1_2218 or CP102272_1_3946 or CP102272_1_874

2. acetaldehyde:NAD+ oxidoreductase (CoA-acetylating), EC 1.2.1.10
   NAD + CoA + Acetaldehyde <-> H+ + NADH + Acetyl-CoA  (cytosol)
   Genes: CP102272_1_22 or CP102272_1_3953

3. Glycerol:NAD+ oxidoreductase, EC 1.1.1.1
   NAD + Glycerol <-> H+ + NADH + D-Glyceraldehyde  (cytosol)
   Genes: CP102272_1_1549 or CP102272_1_1612 or CP102272_1_1655 or CP102272_1_1776 or CP102272_1_22 or CP102272_1_2218 or CP102272_1_3946 or CP102272_1_4825 or CP102272_1_556 or CP102272_1_874

4. butanal:NAD+ oxidoreductase (CoA-acylating), EC 1.2.1.57
   NAD + CoA + Butanal <-> H+ + NADH + Butyryl-CoA  (cytosol)
   Genes: CP102272_1_22 or CP102272_1_3953

5. Retinol:NAD+ oxidoreductase, EC 1.1.1.1
   NAD + Retinol <-> H+ + NADH + Retinal  (cytosol)
   Genes: CP102272_1_1549 or CP102272_1_1612 or CP102272_1_1655 or CP102272_1_22 or CP102272_1_2218 or CP102272_1_3946 or CP102272_1_874

6. (R)-Mevalonate:NAD+ oxidoreductase, EC 1.1.1.1
   NADH + Mevaldate -> NAD + Mevalonic acid  (cytosol)
   Genes: CP102272_1_1549 or CP102272_1_1612 or CP102272_1_1655 or CP102272_1_22 or CP102272_1_2218 or CP102272_1_3946 or CP102272_1_874

7. Propane-1,3-diol:NAD+ 1-oxidoreductase, EC 1.1.1.1
   H+ + NADH + Propanal <-> NAD + Optal  (cytosol)
   Genes: CP102272_1_1549 or CP102272_1_1612 or CP102272_1_1655 or CP102272_1_22 or CP102272_1_2218 or CP102272_1_3946 or CP102272_1_874

8. Phenylethylalcohol:NAD+ oxidoreductase, EC 1.1.1.1
   NAD + 2-phenylethanol <-> H+ + NADH + alpha-Tolualdehyde  (cytosol)
   Genes: CP102272_1_1549 or CP102272_1_1612 or CP102272_1_1655 or CP102272_1_22 or CP102272_1_2218 or CP102272_1_3946 or CP102272_1_874

9. 4-Hydroxyphenylethanol:NAD+ oxidoreductase, EC 1.1.1.1
   NAD + Tyrosol <-> H+ + NADH + 4-Hydroxyphenylacetaldehyde  (cytosol)
   Genes: CP102272_1_1549 or CP102272_1_1612 or CP102272_1_1655 or CP102272_1_22 or CP102272_1_2218 or CP102272_1_3946 or CP102272_1_874

10. rxn03282, EC 1.1.1.1
   NAD + 5beta-Cholestane-3alpha,7alpha,26-triol <-> H+ + NADH + 3alpha,7alpha-Dihydroxy-5beta-cholestan-26-al  (cytosol)
   Genes: CP102272_1_1549 or CP102272_1_1612 or CP102272_1_1655 or CP102272_1_22 or CP102272_1_2218 or CP102272_1_3946 or CP102272_1_874

11. 3,4-Dihydroxyphenylethyleneglycol:NAD+ oxidoreductase, EC 1.1.1.1
   NAD + 3,4-Dihydroxyphenylethyleneglycol <-> H+ + NADH + 3,4-Dihydroxymandelaldehyde  (cytosol)
   Genes: CP102272_1_1549 or CP102272_1_1612 or CP102272_1_1655 or CP102272_1_22 or CP102272_1_2218 or CP102272_1_3946 or CP102272_1_874

12. 3-Methylbutanol:NAD(P) oxidoreductase, EC 1.1.1.1
   NAD + Isoamyl alcohol <-> H+ + NADH + 3-Methylbutanal  (cytosol)
   Genes: CP102272_1_1549 or CP102272_1_1612 or CP102272_1_1655 or CP102272_1_22 or CP102272_1_2218 or CP102272_1_3946 or CP102272_1_874

13. 1-hydroxymethylnaphthalene:NAD+ oxidoreductase, EC 1.1.1.1
   NAD + 1-Naphthalenemethanol <-> H+ + NADH + 1-Naphthaldehyde  (cytosol)
   Genes: CP102272_1_1549 or CP102272_1_1612 or CP102272_1_1655 or CP102272_1_22 or CP102272_1_2218 or CP102272_1_3946 or CP102272_1_874

14. (2-naphthyl)methanol:NAD+ oxidoreductase, EC 1.1.1.1
   NAD + (2-Naphthyl)methanol <-> H+ + NADH + 2-Naphthaldehyde  (cytosol)
   Genes: CP102272_1_1549 or CP102272_1_1612 or CP102272_1_1655 or CP102272_1_22 or CP102272_1_2218 or CP102272_1_3946 or CP102272_1_874

15. Trichloroethanol:NAD+ oxidoreductase, EC 1.1.1.1
   H+ + NADH + Chloral hydrate -> H2O + NAD + Trichloroethanol  (cytosol)
   Genes: CP102272_1_1549 or CP102272_1_1612 or CP102272_1_1655 or CP102272_1_22 or CP102272_1_2218 or CP102272_1_3946 or CP102272_1_874

16. alcophosphamide:NAD+ oxidoreductase, EC 1.1.1.1
   H+ + NADH + Aldophosphamide <-> NAD + Alcophosphamide  (cytosol)
   Genes: CP102272_1_1549 or CP102272_1_1612 or CP102272_1_1655 or CP102272_1_22 or CP102272_1_2218 or CP102272_1_3946 or CP102272_1_874

17. 2-phenyl-1,3-propanediol monocarbamate:NAD+ oxidoreductase, EC 1.1.1.1
   NAD + 2-Phenyl-1,3-propanediol monocarbamate <-> H+ + NADH + 3-Carbamoyl-2-phenylpropionaldehyde  (cytosol)
   Genes: CP102272_1_1549 or CP102272_1_1612 or CP102272_1_1655 or CP102272_1_22 or CP102272_1_2218 or CP102272_1_3946 or CP102272_1_874

18. 4-hydroxy-5-phenyltetrahydro-1,3-oxazin-2-one:NAD+ oxidoreductase, EC 1.1.1.1
   NAD + 4-Hydroxy-5-phenyltetrahydro-1,3-oxazin-2-one <-> H+ + NADH + 5-Phenyl-1,3-oxazinane-2,4-dione  (cytosol)
   Genes: CP102272_1_1549 or CP102272_1_1612 or CP102272_1_1655 or CP102272_1_22 or CP102272_1_2218 or CP102272_1_3946 or CP102272_1_874

19. trans-3-Chloro-2-propene-1-ol:NAD+ oxidoreductase, EC 1.1.1.1
   NAD + trans-3-Chloro-2-propene-1-ol <-> H+ + NADH + 3-Chloroallyl aldehyde  (cytosol)
   Genes: CP102272_1_1549 or CP102272_1_1612 or CP102272_1_1655 or CP102272_1_22 or CP102272_1_2218 or CP102272_1_3946 or CP102272_1_874

20. cis-3-Chloro-2-propene-1-ol:NAD+ oxidoreductase, EC 1.1.1.1
   NAD + cis-3-Chloro-2-propene-1-ol <-> H+ + NADH + cis-3-Chloroallyl aldehyde  (cytosol)
   Genes: CP102272_1_1549 or CP102272_1_1612 or CP102272_1_1655 or CP102272_1_22 or CP102272_1_2218 or CP102272_1_3946 or CP102272_1_874